Model Exported from COBRA Toolbox (hongzhonglu/yeast_GEM_multi_omics_analysis): Alanine, aspartate and glutamate metabolism
Organism: Saccharomyces cerevisiae S288C
14 reactions and 16 genes.

1. 1-pyrroline-5-carboxylate dehydrogenase (r_0012)
   1-pyrroline-5-carboxylate + 2 H2O + NAD → H+ + L-glutamate + NADH  (cytoplasm)
   Genes: PUT2 [YHR037W]
   Note: rxnDirection curated (PR #227)

2. L-alanine transaminase (r_0674)
   2-oxoglutarate + L-alanine ⇌ L-glutamate + pyruvate  (cytoplasm)
   Genes: ALT1 [YLR089C]

3. aspartate transaminase (r_0218)
   2-oxoglutarate + L-aspartate ⇌ L-glutamate + oxaloacetate  (cytoplasm)
   Genes: AAT2 [YLR027C]

4. glutamate dehydrogenase (NADP) (r_0471)
   2-oxoglutarate + ammonium + H+ + NADPH → H2O + L-glutamate + NADP(+)  (cytoplasm)
   Genes: GDH3 [YAL062W] or GDH1 [YOR375C]

5. aspartate transaminase (r_0216)
   2-oxoglutarate + L-aspartate ⇌ L-glutamate + oxaloacetate  (cytoplasm)
   Genes: AAT2 [YLR027C]

6. glutamate decarboxylase (r_0469)
   H+ + L-glutamate → CO2 + gamma-aminobutyrate  (cytoplasm)
   Genes: GAD1 [YMR250W]

7. 4-aminobutyrate transaminase (r_0068)
   2-oxoglutarate + gamma-aminobutyrate → L-glutamate + succinic semialdehyde  (cytoplasm)
   Genes: UGA1 [YGR019W]

8. glutamine synthetase (r_0476)
   ammonium + ATP + L-glutamate → ADP + H+ + L-glutamine + phosphate  (cytoplasm)
   Genes: GLN1 [YPR035W]

9. asparagine synthase (glutamine-hydrolysing) (r_0211)
   ATP + H2O + L-aspartate + L-glutamine → AMP + diphosphate + H+ + L-asparagine + L-glutamate  (cytoplasm)
   Genes: ASN2 [YGR124W] or ASN1 [YPR145W]

10. L-asparaginase (r_0679)
   H2O + L-asparagine → ammonium + L-aspartate  (cytoplasm)
   Genes: ASP1 [YDR321W]

11. L-Alanine:2-oxoglutarate aminotransferase (r_4226)
   2-oxoglutarate + L-alanine ⇌ L-glutamate + pyruvate  (cytoplasm)
   Genes: ALT2 [YDR111C]
   Note: added after new annotation (PR #142)

12. glutamate synthase (NADH2) (r_0472)
   2-oxoglutarate + H+ + L-glutamine + NADH → 2 L-glutamate + NAD  (cytoplasm)
   Genes: GLT1 [YDL171C]

13. glutamine-fructose-6-phosphate transaminase (r_0477)
   D-fructose 6-phosphate + L-glutamine → alpha-D-glucosamine 6-phosphate + L-glutamate  (cytoplasm)
   Genes: YMR084W or GFA1 [YKL104C]
   Note: alternative MetaNetX ID MNXR124393 (PR #220)

14. succinate-semialdehyde dehydrogenase (NADP) (r_1023)
   H2O + NADP(+) + succinic semialdehyde → 2 H+ + NADPH + succinate  (cytoplasm)
   Genes: UGA2 [YBR006W]